One subsystem of bin42.mdl (vicru93/Community-scale-metabolic-modelling-in-AD), a genome-scale metabolic model of an organism or community that the file does not name: 10 reactions and 32 genes.
The model file names no subsystems; reactions are grouped by the subsystem or pathway that their identifiers have in BiGG, VMH, KEGG or MetaCyc, so a group may be only a fragment of its pathway.

- H2O [cytosol] + ATP [cytosol] + Cd2+ [cytosol] -> ADP [cytosol] + Phosphate [cytosol] + H+ [cytosol] + Cd2+ [extracellular space]. Cadmium-translocating P-type ATPase (EC 3.6.3.3, 3.6.3.46), encoded by bin42.fa_assembly.RAST.CDS.2163 and bin42.fa_assembly.RAST.CDS.1400. MetaNetX MNXR96495.
- H2O [cytosol] + ATP [cytosol] + Ni2+ [extracellular space] -> ADP [cytosol] + Phosphate [cytosol] + H+ [cytosol] + Ni2+ [cytosol]. nickel transport via ABC system (EC 3.6.3.24), encoded by bin42.fa_assembly.RAST.CDS.2452 and bin42.fa_assembly.RAST.CDS.1466 and bin42.fa_assembly.RAST.CDS.1465 and bin42.fa_assembly.RAST.CDS.2453_mRNA and bin42.fa_assembly.RAST.CDS.1466_mRNA and bin42.fa_assembly.RAST.CDS.1465_mRNA and bin42.fa_assembly.RAST.CDS.2453 and bin42.fa_assembly.RAST.CDS.2452_mRNA. Rhea 15558; MetaNetX MNXR101959.
- H2O [cytosol] + ATP [cytosol] + Phosphate [extracellular space] -> ADP [cytosol] + 2 Phosphate [cytosol] + H+ [cytosol]. phosphate-transporting ATPase (EC 7.3.2.1, 3.6.3.27), encoded by (bin42.fa_assembly.RAST.CDS.1654_mRNA and bin42.fa_assembly.RAST.CDS.1651 and bin42.fa_assembly.RAST.CDS.1653_mRNA and bin42.fa_assembly.RAST.CDS.1651_mRNA and bin42.fa_assembly.RAST.CDS.1653 and bin42.fa_assembly.RAST.CDS.1654 and bin42.fa_assembly.RAST.CDS.1652_mRNA and bin42.fa_assembly.RAST.CDS.1652) or (bin42.fa_assembly.RAST.CDS.811_mRNA and bin42.fa_assembly.RAST.CDS.811). MetaNetX MNXR102870.
- H2O [cytosol] + ATP [cytosol] + Sulfate [extracellular space] -> ADP [cytosol] + Phosphate [cytosol] + Sulfate [cytosol] + H+ [cytosol]. sulfate-transporting ATPase (EC 3.6.3.25), encoded by bin42.fa_assembly.RAST.CDS.2062 and bin42.fa_assembly.RAST.CDS.2061_mRNA and bin42.fa_assembly.RAST.CDS.2063_mRNA and bin42.fa_assembly.RAST.CDS.2061 and bin42.fa_assembly.RAST.CDS.2062_mRNA and bin42.fa_assembly.RAST.CDS.2064_mRNA and bin42.fa_assembly.RAST.CDS.2064 and bin42.fa_assembly.RAST.CDS.2063.
- Co2+ [cytosol] <-> Co2+ [extracellular space]. cobalt (Co+2) transport via diffusion (extracellular to periplasm), encoded by bin42.fa_assembly.RAST.CDS.1132_mRNA and bin42.fa_assembly.RAST.CDS.902 and bin42.fa_assembly.RAST.CDS.1132 and bin42.fa_assembly.RAST.CDS.902_mRNA. Rhea 32780; MetaNetX MNXR96821.
- H2O [cytosol] + ATP [cytosol] + Hg2+ [cytosol] -> ADP [cytosol] + Phosphate [cytosol] + H+ [cytosol] + Hg2+ [extracellular space]. Mercury (Hg+2) ABC transporter (periplasm), encoded by bin42.fa_assembly.RAST.CDS.2163 and bin42.fa_assembly.RAST.CDS.1400. MetaNetX MNXR100623.
- NH3 [extracellular space] <-> NH3 [cytosol]. Ammonia transport via diffusion, no gene assigned. Rhea 28749; MetaNetX MNXR101950.
- H2O [cytosol] + ATP [cytosol] + fe3 [extracellular space] -> ADP [cytosol] + Phosphate [cytosol] + H+ [cytosol] + fe3 [cytosol]. ATP phosphohydrolase (ferric-ion-transporting) (EC 3.6.3.30), no gene assigned. Rhea 12333; MetaNetX MNXR99525.
- Enterobactin + fe3 <-> Fe-enterochlin in the extracellular space. enterobactin Fe(III) binding (spontaneous), no gene assigned. MetaNetX MNXR135812.
- H+ [extracellular space] + Nitrite [extracellular space] -> Nitrite [cytosol] + H+ [cytosol]. nitrite transport in via proton symport, reversible, no gene assigned. MetaNetX MNXR101984.

Genes: bin42.fa_assembly.RAST.CDS.2163, bin42.fa_assembly.RAST.CDS.1400, bin42.fa_assembly.RAST.CDS.2452, bin42.fa_assembly.RAST.CDS.1466, bin42.fa_assembly.RAST.CDS.1465, bin42.fa_assembly.RAST.CDS.2453_mRNA, bin42.fa_assembly.RAST.CDS.1466_mRNA, bin42.fa_assembly.RAST.CDS.1465_mRNA, bin42.fa_assembly.RAST.CDS.2453, bin42.fa_assembly.RAST.CDS.2452_mRNA, bin42.fa_assembly.RAST.CDS.1654_mRNA, bin42.fa_assembly.RAST.CDS.1651, bin42.fa_assembly.RAST.CDS.1653_mRNA, bin42.fa_assembly.RAST.CDS.1651_mRNA, bin42.fa_assembly.RAST.CDS.1653, bin42.fa_assembly.RAST.CDS.1654, bin42.fa_assembly.RAST.CDS.1652_mRNA, bin42.fa_assembly.RAST.CDS.1652, bin42.fa_assembly.RAST.CDS.811_mRNA, bin42.fa_assembly.RAST.CDS.811, bin42.fa_assembly.RAST.CDS.2062, bin42.fa_assembly.RAST.CDS.2061_mRNA, bin42.fa_assembly.RAST.CDS.2063_mRNA, bin42.fa_assembly.RAST.CDS.2061, bin42.fa_assembly.RAST.CDS.2062_mRNA, bin42.fa_assembly.RAST.CDS.2064_mRNA, bin42.fa_assembly.RAST.CDS.2064, bin42.fa_assembly.RAST.CDS.2063, bin42.fa_assembly.RAST.CDS.1132_mRNA, bin42.fa_assembly.RAST.CDS.902, bin42.fa_assembly.RAST.CDS.1132, bin42.fa_assembly.RAST.CDS.902_mRNA

Subsystem: Inorganic Ion Transport and Metabolism